One subsystem of Skeletal Muscle ['T3(81374)'] (ACabbia/tissueModels-distance), a genome-scale metabolic model of an organism or community that the file does not name: 4 reactions and 5 genes.
The model file names no subsystems; reactions are grouped by the subsystem or pathway that their identifiers have in BiGG, VMH, KEGG or MetaCyc, so a group may be only a fragment of its pathway.

reaction | equation | compartment | EC | gene rule | PMID
cis-2-Methyl-5-isopropylhexa-2,5-dienoyl-CoA hydro-lyase (m) | cis-2-Methyl-5-isopropylhexa-2,5-dienoyl-CoA + H2O <-> 3-Hydroxy-2,6-dimethyl-5-methylene-heptanoyl-CoA | mitochondrion | 4.2.1.17 | (HGNC:4801 and HGNC:4803) or HGNC:890 | -
trans-2-Methyl-5-isopropylhexa-2,5-dienoyl-CoA hydro-lyase (m) | H2O + trans-2-Methyl-5-isopropylhexa-2,5-dienoyl-CoA <-> 3-Hydroxy-2,6-dimethyl-5-methylene-heptanoyl-CoA | mitochondrion | 4.2.1.17 | (HGNC:4801 and HGNC:4803) or HGNC:890 | -
cis-2-Methyl-5-isopropylhexa-2,5-dienoyl-CoA hydro-lyase (x) | cis-2-Methyl-5-isopropylhexa-2,5-dienoyl-CoA + H2O <-> 3-Hydroxy-2,6-dimethyl-5-methylene-heptanoyl-CoA | peroxisome | 4.2.1.17 | HGNC:3149 or HGNC:3247 | -
trans-2-Methyl-5-isopropylhexa-2,5-dienoyl-CoA hydro-lyase (x) | H2O + trans-2-Methyl-5-isopropylhexa-2,5-dienoyl-CoA <-> 3-Hydroxy-2,6-dimethyl-5-methylene-heptanoyl-CoA | peroxisome | 4.2.1.17 | HGNC:3149 or HGNC:3247 | -

Genes: HGNC:4801, HGNC:4803, HGNC:890, HGNC:3149, HGNC:3247

Subsystem: Limonene and pinene degradation